SRR9222398.asm1 (Gibbons-Lab/2021_microbiome_course_data): Lipid Metabolism
Organism: an organism or community that the file does not name
9 reactions and 4 genes.
The model file names no subsystems; reactions are grouped by the subsystem or pathway that their identifiers have in BiGG, VMH, KEGG or MetaCyc, so a group may be only a fragment of its pathway.

reaction | equation | compartment | EC | gene rule | PMID
2-methylpropanoyl-CoA enzyme N6-dihydrolipoyllysine | Dihydrolipoamide + Isobutyryl-CoA <=> S-(2-Methylpropanoyl)-dihydrolipoamide + Coenzyme A + H+ | cytosol | - | - | -
BKDA2 | 3-Methyl-2-oxobutanoate + Lipoamide => S-(2-Methylpropanoyl)-dihydrolipoamide + CO2 | cytosol | - | - | -
Glycerate kinase | ATP + (R)-Glycerate => 3-Phospho-D-glycerate + ADP + H+ | cytosol | - | k141_140_61 | -
Glycerophosphodiester phosphodiesterase (Glycerophosphocholine) | Sn-Glycero-3-phosphocholine + H2O => Choline + Glycerol 3-phosphate + H+ | extracellular space | - | k141_140_9 | -
Glycerophosphodiester phosphodiesterase (Glycerophosphoethanolamine) | Glycerophosphoglycerol + H2O => Glycerol 3-phosphate + Glycerol + H+ | extracellular space | - | k141_140_9 | -
Glycerophosphodiester phosphodiesterase (Glycerophosphoserine) | Glycerophosphoserine + H2O => Glycerol 3-phosphate + H+ + L-Serine | extracellular space | - | k141_140_9 | -
Glycerophosphodiester phosphodiesterase (Glycerophosphoglycerol) | Glycerophosphoglycerol [extracellular space] + H2O [cytosol] => Glycerol 3-phosphate [cytosol] + Glycerol [cytosol] + H+ [cytosol] | several | - | k141_140_9 | -
Glycerol kinase (reversible) | ATP + Glycerol => ADP + Glycerol 3-phosphate + H+ | cytosol | - | k141_143_8 | -
NAD diphosphatase, peroxisomal | H2O + Nicotinamide adenine dinucleotide <=> AMP + NMN + 2 H+ | cytosol | - | k141_151_38 | -